Folate metabolism in Barnesiella intestinihominis YIT 11860
Subsystem of AGORA 1.03 Barnesiella intestinihominis YIT 11860, a genome-scale metabolic model of Barnesiella intestinihominis YIT 11860. It holds 21 reactions and 14 genes.

1. alkaline phosphatase (Dihydroneopterin), EC 3.1.3.1
   7,8-dihydroneopterin 3-triphosphate(4-) + 3 H2O -> Dihydroneopterin + 2 H+ + 3 phosphate  (cytosol)
   Genes: g.27473.CDS.988 or g.27473.CDS.2095 or g.27473.CDS.2701

2. dihydroneopterin aldolase
   Dihydroneopterin -> 2-Amino-4-hydroxy-6-hydroxymethyl-7,8-dihydropteridine + glycolaldehyde  (cytosol)
   Genes: g.27473.CDS.2834

3. dihydropteroate synthase
   2-Amino-4-hydroxy-6-hydroxymethyl-7,8-dihydropteridine + 4-Aminobenzoate -> Dihydropteroate + H2O  (cytosol)
   Genes: g.27473.CDS.659

4. dihydrofolate synthase, EC 6.3.2.12, 6.3.2.17
   ATP + Dihydropteroate + L-glutamate(1-) -> ADP + 7,8-Dihydrofolate + H+ + phosphate  (cytosol)
   Genes: g.27473.CDS.1322 and g.27473.CDS.1322

5. dihydrofolate reductase
   7,8-Dihydrofolate + NADP+ <-> Folate + NADPH  (cytosol)
   Genes: g.27473.CDS.2181

6. Dihydrofolate Reductase, EC 1.5.1.3
   7,8-Dihydrofolate + H+ + NADPH <-> NADP+ + 5,6,7,8-Tetrahydrofolate  (cytosol)
   Genes: g.27473.CDS.2181

7. TetrahydrofolateL-glutamate gamma-ligase (ADP-forming), EC 6.3.2.17
   ATP + L-glutamate(1-) + 5,6,7,8-Tetrahydrofolate -> ADP + H+ + phosphate + Tetrahydrofolyl-[Glu](2)  (cytosol)
   Genes: g.27473.CDS.1322 and g.27473.CDS.1322

8. Formate-Tetrahydrofolate Ligase
   ATP + Formate + 5,6,7,8-Tetrahydrofolate -> 10-Formyltetrahydrofolate + ADP + phosphate  (cytosol)
   Genes: g.27473.CDS.1399

9. Folylpolyglutamate Synthetase (10Fthf)
   10-Formyltetrahydrofolate + ATP + 4 L-glutamate(1-) -> 10-formyltetrahydrofolate-[Glu](5) + ADP + 3 H2O + H+ + phosphate  (cytosol)
   Genes: g.27473.CDS.1322 and g.27473.CDS.1322

10. Methenyltetrahydrofolate Cyclohydrolase, EC 1.5.1.15, 3.5.4.9
   H2O + 5,10-Methenyltetrahydrofolate <-> 10-Formyltetrahydrofolate + H+  (cytosol)
   Genes: (g.27473.CDS.947 and g.27473.CDS.947) or g.27473.CDS.1399

11. 2-amino-4-hydroxy-6-hydroxymethyldihydropteridine diphosphokinase
   2-Amino-4-hydroxy-6-hydroxymethyl-7,8-dihydropteridine + ATP -> 2-Amino-4-hydroxy-6-hydroxymethyl-7,8-dihydropteridine diphosphate + AMP + H+  (cytosol)
   Genes: g.27473.CDS.2066

12. dihydropteroate synthase, EC 2.5.1.15
   2-Amino-4-hydroxy-6-hydroxymethyl-7,8-dihydropteridine diphosphate + 4-Aminobenzoate -> Dihydropteroate + Diphosphate  (cytosol)
   Genes: g.27473.CDS.659

13. Meso-diaminopimelate D-dehydrogenase
   meso-2,6-Diaminoheptanedioate + H2O + NADP+ <-> H+ + L-2-Amino-6-oxopimelate + NADPH + Ammonium  (cytosol)
   Genes: 742726.3.peg.1108

14. 5-Formethyltetrahydrofolate Cyclo-Ligase, EC 6.3.3.2
   5-formyltetrahydrofolate(2-) + ATP -> ADP + 5,10-Methenyltetrahydrofolate + phosphate  (cytosol)
   Genes: g.27473.CDS.1852

15. Methylenetetrahydrofolate Dehydrogenase (NADP), EC 1.5.1.5
   5,10-Methylenetetrahydrofolate + NADP+ <-> 5,10-Methenyltetrahydrofolate + NADPH  (cytosol)
   Genes: g.27473.CDS.947 and g.27473.CDS.947

16. methylenetetrahydrofolate reductase NADPH2
   5-Methyltetrahydrofolate + NADP+ <-> 2 H+ + 5,10-Methylenetetrahydrofolate + NADPH  (cytosol)
   Genes: g.27473.CDS.1190

17. 5-Methyltetrahydrofolate:NAD+ Oxidoreductase / Ec:1.5.1.20
   5-Methyltetrahydrofolate + NAD+ <-> 2 H+ + 5,10-Methylenetetrahydrofolate + NADH  (cytosol)
   Genes: g.27473.CDS.1190

18. GTP 7, 8-8, 9-Dihydrolase, EC 3.5.4.16
   GTP + H2O -> Formamidopyrimidine nucleoside triphosphate  (cytosol)
   Genes: g.27473.CDS.184

19. Formamidopyrimidine Nucleoside Triphosphate 7, 8-8, 9-Dihydrolase, EC 3.5.4.16
   Formamidopyrimidine nucleoside triphosphate + H2O -> 2,5-Diaminopyrimidine nucleoside triphosphate + Formate + H+  (cytosol)
   Genes: g.27473.CDS.184

20. GTP 7, 8-8, 9-Dihydrolase, EC 3.5.4.16
   2,5-Diaminopyrimidine nucleoside triphosphate -> 2,5-Diamino-6-(5-triphosphoryl-3,4-trihydroxy-2-oxopentyl)- amino-4-oxopyrimidine  (cytosol)
   Genes: g.27473.CDS.184

21. 2-Amino-4-Hydroxy-6- (Erythro-1, 2, 3-Trihydroxypropyl) Dihydropteridine Triphosphate 7, 8-8, 9-Dihydrolase, EC 3.5.4.16
   7,8-dihydroneopterin 3-triphosphate(4-) + H2O -> 2,5-Diamino-6-(5-triphosphoryl-3,4-trihydroxy-2-oxopentyl)- amino-4-oxopyrimidine  (cytosol)
   Genes: g.27473.CDS.184

Genes: g.27473.CDS.988, g.27473.CDS.2095, g.27473.CDS.2701, 742726.3.peg.1108, g.27473.CDS.2181, g.27473.CDS.1322, g.27473.CDS.2834, g.27473.CDS.659, g.27473.CDS.1852, g.27473.CDS.1399, g.27473.CDS.2066, g.27473.CDS.1190, g.27473.CDS.947, g.27473.CDS.184